# Carbapenem biosynthesis - Cutibacterium acnes HL096PA1
KEGG pathway pach00332
Organism: Cutibacterium acnes HL096PA1 (Prokaryotes > Bacteria > Actinomycetota > Cutibacterium)
The steps and any description are KEGG's general ones. This genome's genes are matched to them by orthology.
Class: Metabolism > Biosynthesis of other secondary metabolites

Carbapenems are broad-spectrum beta-lactam antibiotics, which are often considered as the antibiotics of last resort. A naturally occurring carbapenem, thienamycin, was first discovered in Streptomyces cattleya. This diagram shows how a simple carbapenem, carbapenem-3-carboxylate, is synthesized from malonyl-CoA and pyrroline-5-carboxylate. For structurally complex carbapenems, such as thienamycin, olivanic acid, epi-thienamycin and carbapenems of the OA-6129 group, uncertainty remains about the mechanism and timing for the inversion of the C-5 carbapenam bridgehead, the desaturation of the C-2/C-3 bond and the attachment of the C-2 and C-6 side chains.

Reactions:
* L-Glutamate => L-Glutamyl 5-phosphate. ATP + L-Glutamate <=> ADP + L-Glutamyl 5-phosphate (R00239, EC 2.7.2.11). Catalysed by glutamate 5-kinase: PAGK_1301.
* L-Glutamyl 5-phosphate => L-Glutamate 5-semialdehyde. L-Glutamate 5-semialdehyde + Orthophosphate + NADP+ <=> L-Glutamyl 5-phosphate + NADPH + H+ (R03313, EC 1.2.1.41). Catalysed by glutamate-5-semialdehyde dehydrogenase: PAGK_1300.
